One subsystem of gapseq_com (YunliEricHsieh/IMIC), a genome-scale metabolic model of an organism or community that the file does not name: 5240 reactions and 2820 genes (part 20 of 25).
The model file names no subsystems; reactions are grouped by the subsystem or pathway that their identifiers have in BiGG, VMH, KEGG or MetaCyc, so a group may be only a fragment of its pathway.

reaction | equation | compartment | EC | gene rule | PMID
MNXR144617_c1_r | MNXM1 [cytosol_1] + MNXM724515 [cytosol_1] → H+-e0 [extracellular space] + MNXM724515 [extracellular space] | several | - | HLX43_01325 or HLX43_09645 | -
MNXR101491_c1 | H+-e0 [extracellular space] + MNXM738804 [cytosol_1] → L-Methionine-e0 [extracellular space] + MNXM1 [cytosol_1] | several | - | HLX43_00555 or HLX43_06815 | -
MNXR135764_c1_r | Cu2+-e0 [extracellular space] + MNXM1 [cytosol_1] → H+-e0 [extracellular space] + MNXM731166 [cytosol_1] | several | - | HLX43_12845 | -
MNXR146309_c1 | H+-e0 [extracellular space] + L-Rhamnose-e0 [extracellular space] → MNXM1 [cytosol_1] + MNXM733623 [cytosol_1] | several | - | HLX43_00445 or HLX43_15630 | -
MNXR97325_c1_r | MNXM1 [cytosol_1] + MNXM647 [cytosol_1] → H+-e0 [extracellular space] + Deoxyguanosine-e0 [extracellular space] | several | - | HLX43_13530 | -
MNXR104291_c1 | H+-e0 [extracellular space] + MNXM736685 [extracellular space] → MNXM1 [cytosol_1] + MNXM736685 [cytosol_1] | several | - | HLX43_00615 or HLX43_04845 or HLX43_09735 or HLX43_11560 or HLX43_15610 | -
MNXR97838_c1_r | MNXM1 [cytosol_1] + MNXM731834 [cytosol_1] → H+-e0 [extracellular space] + D-Lactate-e0 [extracellular space] | several | - | HLX43_01070 or HLX43_01085 or HLX43_01155 or HLX43_13395 or HLX43_15630 | -
MNXR97798_c1 | H+-e0 [extracellular space] + MNXM694 [extracellular space] → MNXM1 [cytosol_1] + MNXM694 [cytosol_1] | several | - | HLX43_03580 or HLX43_05125 or HLX43_07665 or HLX43_07920 or HLX43_09250 or HLX43_10595 or HLX43_15105 | -
MNXR97820_c1_r | MNXM1 [cytosol_1] + MNXM492 [cytosol_1] → H+-e0 [extracellular space] + MNXM492 [extracellular space] | several | - | HLX43_04355 or HLX43_05430 or HLX43_07490 | -
MNXR104466_c1 | 2 H+-e0 [extracellular space] + Sulfate-e0 [extracellular space] → 2 MNXM1 [cytosol_1] + MNXM58 [cytosol_1] | several | - | HLX43_06810 | -
MNXR188317_c1_r | MNXM1 [cytosol_1] + MNXM1104434 [cytosol_1] → H+-e0 [extracellular space] + LACT-e0 [extracellular space] | several | - | HLX43_01070 or HLX43_01085 or HLX43_15630 | -
MNXR188314_c1 | LACT-e0 [extracellular space] + H2O [cytosol_1] + MNXM3 [cytosol_1] → MNXM1 [cytosol_1] + MNXM9 [cytosol_1] + MNXM40333 [cytosol_1] + MNXM1104434 [cytosol_1] | several | - | (HLX43_01305 or HLX43_08430 or HLX43_10770 or HLX43_12510) and (HLX43_03425 or HLX43_04170 or HLX43_08435 or HLX43_09565) and HLX43_03925 and HLX43_04175 | -
MNXR188320_c1 | H+-e0 [extracellular space] + MNXM1104434 [cytosol_1] → LACT-e0 [extracellular space] + MNXM1 [cytosol_1] | several | - | - | -
MNXR188317_c1 | H+-e0 [extracellular space] + LACT-e0 [extracellular space] → MNXM1 [cytosol_1] + MNXM1104434 [cytosol_1] | several | - | - | -
MNXR101956_c1_r | Ni2+-e0 [extracellular space] + 2 MNXM1 [cytosol_1] → 2 H+-e0 [extracellular space] + MNXM731950 [cytosol_1] | several | - | HLX43_05430 | -
MNXR104622_c1 | 2 H+-e0 [extracellular space] + Succinate-e0 [extracellular space] → 2 MNXM1 [cytosol_1] + MNXM25 [cytosol_1] | several | - | HLX43_00670 | -
MNXR105278_c1_r | Zn2+-e0 [extracellular space] + 2 MNXM1 [cytosol_1] → 2 H+-e0 [extracellular space] + MNXM729215 [cytosol_1] | several | - | HLX43_00700 or HLX43_11730 | -
MNXR146607_c1 | H+-e0 [extracellular space] + L-Tryptophan-e0 [extracellular space] → MNXM1 [cytosol_1] + MNXM741553 [cytosol_1] | several | - | HLX43_01895 and (HLX43_02415 or HLX43_04775 or HLX43_06750 or HLX43_13235) and HLX43_13240 | -
MNXR188932_c1_r | MNXM1 [cytosol_1] + MNXM1106022 [cytosol_1] → H+-e0 [extracellular space] + TRHL-e0 [extracellular space] | several | - | HLX43_00435 or HLX43_00890 or HLX43_03495 or HLX43_06905 or HLX43_07320 | -
MNXR188928_c13 | TRHL-e0 [extracellular space] + MNXM3 [cytosol_13] + H2O [cytosol_13] → MNXM1 [cytosol_13] + MNXM40333 [cytosol_13] + MNXM9 [cytosol_13] + MNXM1106022 [cytosol_13] | several | - | HLV40_RS12980 | -
MNXR188930_c1 | TRHL-e0 [extracellular space] + MNXM73 [cytosol_1] → MNXM23 [cytosol_1] + MNXM448 [cytosol_1] | several | - | HLX43_15420 | -
MNXR188932_c1 | H+-e0 [extracellular space] + TRHL-e0 [extracellular space] → MNXM1 [cytosol_1] + MNXM1106022 [cytosol_1] | several | - | (HLX43_02415 or HLX43_04775 or HLX43_06750 or HLX43_13235) and (HLX43_04765 or HLX43_06740 or HLX43_13245) and HLX43_06755 | -
MNXR138863_c1_r | MNXM1 [cytosol_1] + MNXM730135 [cytosol_1] → H+-e0 [extracellular space] + Thiamin-e0 [extracellular space] | several | - | HLX43_00435 or HLX43_00890 or HLX43_03495 or HLX43_06905 or HLX43_07320 | -
MNXR105271_c1 | H+-e0 [extracellular space] + Xylose-e0 [extracellular space] → MNXM1 [cytosol_1] + MNXM169454 [cytosol_1] | several | - | - | -
MNXR188886_c1_r | MNXM1 [cytosol_1] + MNXM1104180 [cytosol_1] → H+-e0 [extracellular space] + MNXM1104180 [extracellular space] | several | - | HLX43_00435 or HLX43_00890 or HLX43_03495 or HLX43_06905 or HLX43_07320 | -
MNXR146497_c12 | MNXM1104180 [extracellular space] + MNXM73 [cytosol_12] → MNXM23 [cytosol_12] + MNXM725918 [cytosol_12] | several | - | - | -
MNXR146497_c1 | MNXM1104180 [extracellular space] + MNXM73 [cytosol_1] → MNXM23 [cytosol_1] + MNXM725918 [cytosol_1] | several | - | ((HLX43_10255 or HLX43_14290) and HLX43_15055) or HLX43_06740 | -
MNXR188886_c1 | H+-e0 [extracellular space] + MNXM1104180 [extracellular space] → MNXM1 [cytosol_1] + MNXM1104180 [cytosol_1] | several | - | HLX43_00435 or HLX43_00890 or HLX43_03495 or HLX43_06905 or HLX43_07320 | -
MNXR101490_c1_r | MNXM1 [cytosol_1] + MNXM738804 [cytosol_1] → H+-e0 [extracellular space] + L-Methionine-e0 [extracellular space] | several | - | HLX43_00435 or HLX43_00890 or HLX43_03495 or HLX43_06905 or HLX43_07320 | -
MNXR96353_c1 | H+-e0 [extracellular space] + Butyrate-e0 [extracellular space] → MNXM1 [cytosol_1] + MNXM458 [cytosol_1] | several | - | HLX43_04165 | -
MNXR178938_c1_r | MNXM1 [cytosol_1] + MNXM1106000 [cytosol_1] → H+-e0 [extracellular space] + Maltose-e0 [extracellular space] | several | - | HLX43_00435 or HLX43_00890 or HLX43_03495 or HLX43_06905 or HLX43_07320 | -
MNXR188359_c13 | Maltose-e0 [extracellular space] + MNXM73 [cytosol_13] → MNXM23 [cytosol_13] + MNXM1104316 [cytosol_13] | several | - | HLV40_RS00135 and HLV40_RS01525 and HLV40_RS01530 and (HLV40_RS03910 or HLV40_RS05180 or HLV40_RS11265 or HLV40_RS13265) and HLV40_RS11885 | -
MNXR174892_c1 | Maltose-e0 [extracellular space] + H2O [cytosol_1] + MNXM3 [cytosol_1] → MNXM1 [cytosol_1] + MNXM9 [cytosol_1] + MNXM40333 [cytosol_1] + MNXM1106000 [cytosol_1] | several | - | HLX43_09575 | -
MNXR100260_c1_r | MNXM37 [cytosol_1] + MNXM1 [cytosol_1] → H+-e0 [extracellular space] + L-Glutamine-e0 [extracellular space] | several | - | HLX43_00435 or HLX43_00890 or HLX43_03495 or HLX43_06905 or HLX43_07320 | -
MNXR103340_c1 | H+-e0 [extracellular space] + Putrescine-e0 [extracellular space] → MNXM1 [cytosol_1] + MNXM118 [cytosol_1] | several | - | HLX43_07760 | -
MNXR103341_c1 | H+-e0 [extracellular space] + MNXM118 [cytosol_1] → Putrescine-e0 [extracellular space] + MNXM1 [cytosol_1] | several | - | HLX43_08785 or HLX43_15960 | -
MNXR103338_c12 | Putrescine-e0 [extracellular space] + H2O [cytosol_12] + MNXM3 [cytosol_12] → MNXM1 [cytosol_12] + MNXM9 [cytosol_12] + MNXM40333 [cytosol_12] + MNXM118 [cytosol_12] | several | - | HLV32_RS11940 | -
MNXR103338_c13 | Putrescine-e0 [extracellular space] + MNXM3 [cytosol_13] + H2O [cytosol_13] → MNXM1 [cytosol_13] + MNXM40333 [cytosol_13] + MNXM9 [cytosol_13] + MNXM118 [cytosol_13] | several | - | HLV40_RS07380 | -
MNXR103338_c1 | Putrescine-e0 [extracellular space] + H2O [cytosol_1] + MNXM3 [cytosol_1] → MNXM1 [cytosol_1] + MNXM9 [cytosol_1] + MNXM40333 [cytosol_1] + MNXM118 [cytosol_1] | several | - | HLX43_01095 or HLX43_04240 | -
MNXR153616_c1_r | MNXM1 [cytosol_1] + MNXM729613 [cytosol_1] → H+-e0 [extracellular space] + D-Fructose-e0 [extracellular space] | several | - | HLX43_14275 | -
MNXR126355_c1 | H+-e0 [extracellular space] + MNXM461 [cytosol_1] → L-Arabinose-e0 [extracellular space] + MNXM1 [cytosol_1] | several | - | HLX43_03155 and HLX43_14155 and HLX43_14495 | -
MNXR151242_c1_r | MNXM1 [cytosol_1] + MNXM738068 [cytosol_1] → H+-e0 [extracellular space] + L-Cysteine-e0 [extracellular space] | several | - | HLX43_14275 | -
MNXR95954_c1 | H+-e0 [extracellular space] + MNXM739527 [cytosol_1] → L-Arginine-e0 [extracellular space] + MNXM1 [cytosol_1] | several | - | HLX43_04160 and HLX43_04165 | -
MNXR190662_c1_r | MNXM1 [cytosol_1] + MNXM1102072 [cytosol_1] → H+-e0 [extracellular space] + MNXM1102072 [extracellular space] | several | - | HLX43_03580 or HLX43_05125 or HLX43_07665 or HLX43_07920 or HLX43_09250 or HLX43_10595 or HLX43_15105 | -
MNXR190662_c1 | H+-e0 [extracellular space] + MNXM1102072 [extracellular space] → MNXM1 [cytosol_1] + MNXM1102072 [cytosol_1] | several | - | HLX43_00435 or HLX43_00890 or HLX43_03495 or HLX43_06905 or HLX43_07320 | -
MNXR96371_c1_r | MNXM1 [cytosol_1] + MNXM217 [cytosol_1] → H+-e0 [extracellular space] + MNXM217 [extracellular space] | several | - | HLX43_01430 | -
MNXR153059_c1 | 4 H+-e0 [extracellular space] + MNXM9 [cytosol_1] + MNXM40333 [cytosol_1] → 3 MNXM1 [cytosol_1] + H2O [cytosol_1] + MNXM3 [cytosol_1] | several | - | HLX43_07235 | -
MNXR137055_c1_r | MNXM1 [cytosol_1] + MNXM737068 [cytosol_1] → H+-e0 [extracellular space] + MNXM737068 [extracellular space] | several | - | HLX43_08785 or HLX43_15960 | -
MNXR96497_c1 | H+-e0 [extracellular space] + MNXM733186 [cytosol_1] → Cd2+-e0 [extracellular space] + MNXM1 [cytosol_1] | several | - | HLX43_07235 | -
MNXR104731_c1_r | MNXM1 [cytosol_1] + MNXM282 [cytosol_1] → H+-e0 [extracellular space] + MNXM282 [extracellular space] | several | - | HLX43_05495 | -
MNXR96820_c1 | 2 H+-e0 [extracellular space] + MNXM90960 [cytosol_1] → Co2+-e0 [extracellular space] + 2 MNXM1 [cytosol_1] | several | - | HLX43_00530 | -
MNXR137081_c1_r | 2 MNXM1 [cytosol_1] + MNXM1747 [cytosol_1] → 2 H+-e0 [extracellular space] + Itaconate-e0 [extracellular space] | several | - | - | -
MNXR137081_c1 | 2 H+-e0 [extracellular space] + Itaconate-e0 [extracellular space] → 2 MNXM1 [cytosol_1] + MNXM1747 [cytosol_1] | several | - | HLX43_00445 or HLX43_15630 | -
MNXR97148_c1_r | MNXM1 [cytosol_1] + MNXM544 [cytosol_1] → H+-e0 [extracellular space] + D-Arabinose-e0 [extracellular space] | several | - | HLX43_04230 | -
MNXR96907_c1 | H+-e0 [extracellular space] + Carnitine-e0 [extracellular space] → MNXM1 [cytosol_1] + MNXM1105737 [cytosol_1] | several | - | HLX43_07945 | -
MNXR137101_c1_r | MNXM1 [cytosol_1] + MNXM1104590 [cytosol_1] → H+-e0 [extracellular space] + D-Mannitol-e0 [extracellular space] | several | - | HLX43_14030 | -
MNXR137768_c13 | D-Mannitol-e0 [extracellular space] + MNXM3 [cytosol_13] + H2O [cytosol_13] → MNXM1 [cytosol_13] + MNXM40333 [cytosol_13] + MNXM9 [cytosol_13] + MNXM1104590 [cytosol_13] | several | - | HLV40_RS10485 | -
MNXR137101_c1 | H+-e0 [extracellular space] + D-Mannitol-e0 [extracellular space] → MNXM1 [cytosol_1] + MNXM1104590 [cytosol_1] | several | - | HLX43_07675 | -
MNXR137110_c1_r | MNXM1 [cytosol_1] + MNXM726888 [cytosol_1] → H+-e0 [extracellular space] + CELB-e0 [extracellular space] | several | - | HLX43_07675 | -
MNXR144617_c1 | H+-e0 [extracellular space] + MNXM724515 [extracellular space] → MNXM1 [cytosol_1] + MNXM724515 [cytosol_1] | several | - | HLX43_04915 or HLX43_04920 | -
MNXR137640_c1_r | MNXM1 [cytosol_1] + MNXM736618 [cytosol_1] → H+-e0 [extracellular space] + MNXM736618 [extracellular space] | several | - | HLX43_04830 | -
MNXR135764_c1 | H+-e0 [extracellular space] + MNXM731166 [cytosol_1] → Cu2+-e0 [extracellular space] + MNXM1 [cytosol_1] | several | - | HLX43_06085 | -
rxn90101_c1_r | MNXM1 [cytosol_1] + MNXM83070 [cytosol_1] → H+-e0 [extracellular space] + MNXM83070 [extracellular space] | several | - | - | -
MNXR97325_c1 | H+-e0 [extracellular space] + Deoxyguanosine-e0 [extracellular space] → MNXM1 [cytosol_1] + MNXM647 [cytosol_1] | several | - | HLX43_09645 | -
rxn90102_c1_r | MNXM1 [cytosol_1] + MNXM13761 [cytosol_1] → H+-e0 [extracellular space] + MNXM13761 [extracellular space] | several | - | - | -
rxn90102_c1 | H+-e0 [extracellular space] + MNXM13761 [extracellular space] → MNXM1 [cytosol_1] + MNXM13761 [cytosol_1] | several | - | - | -
MNXR95090_c1_r | MNXM1 [cytosol_1] + MNXM729972 [cytosol_1] → H+-e0 [extracellular space] + 5-Methylthio-D-ribose-e0 [extracellular space] | several | - | - | -
MNXR97838_c1 | H+-e0 [extracellular space] + D-Lactate-e0 [extracellular space] → MNXM1 [cytosol_1] + MNXM731834 [cytosol_1] | several | - | - | -
MNXR97820_c1 | H+-e0 [extracellular space] + MNXM492 [extracellular space] → MNXM1 [cytosol_1] + MNXM492 [cytosol_1] | several | - | - | -
MNXR135804_c1 | H+-e0 [extracellular space] + Decanoate-e0 [extracellular space] + MNXM3 [cytosol_1] + MNXM727276 [cytosol_1] → 2 MNXM1 [cytosol_1] + MNXM11 [cytosol_1] + MNXM728294 [cytosol_1] + MNXM1092836 [cytosol_1] | several | - | HLX43_06810 | -
MNXR135805_c1 | H+-e0 [extracellular space] + ddca-e0 [extracellular space] + MNXM3 [cytosol_1] + MNXM727276 [cytosol_1] → 2 MNXM1 [cytosol_1] + MNXM11 [cytosol_1] + MNXM728294 [cytosol_1] + MNXM1104435 [cytosol_1] | several | - | HLX43_06810 | -
MNXR188940_c1 | H+-e0 [extracellular space] + Myristic acid-e0 [extracellular space] + MNXM3 [cytosol_1] + MNXM727276 [cytosol_1] → 2 MNXM1 [cytosol_1] + MNXM11 [cytosol_1] + MNXM1104283 [cytosol_1] + MNXM728294 [cytosol_1] | several | - | HLX43_06810 | -
MNXR135807_c1 | H+-e0 [extracellular space] + tetradecenoate-e0 [extracellular space] + MNXM3 [cytosol_1] + MNXM727276 [cytosol_1] → MNXM1 [cytosol_1] + MNXM11 [cytosol_1] + MNXM728294 [cytosol_1] + MNXM83848 [cytosol_1] | several | - | HLX43_13530 | -
MNXR188609_c1 | H+-e0 [extracellular space] + Palmitate-e0 [extracellular space] + MNXM3 [cytosol_1] + MNXM727276 [cytosol_1] → 2 MNXM1 [cytosol_1] + MNXM11 [cytosol_1] + MNXM728294 [cytosol_1] + MNXM1106160 [cytosol_1] | several | - | HLX43_05235 or HLX43_09625 | -
MNXR135808_c1 | H+-e0 [extracellular space] + hexadecenoate-e0 [extracellular space] + MNXM3 [cytosol_1] + MNXM727276 [cytosol_1] → MNXM1 [cytosol_1] + MNXM11 [cytosol_1] + MNXM728294 [cytosol_1] + MNXM56353 [cytosol_1] | several | - | HLX43_02085 | -
MNXR188563_c1 | H+-e0 [extracellular space] + ocdca-e0 [extracellular space] + MNXM3 [cytosol_1] + MNXM727276 [cytosol_1] → 2 MNXM1 [cytosol_1] + MNXM11 [cytosol_1] + MNXM728294 [cytosol_1] + MNXM1104352 [cytosol_1] | several | - | HLX43_02100 | -
MNXR135809_c1 | H+-e0 [extracellular space] + octadecenoate-e0 [extracellular space] + MNXM3 [cytosol_1] + MNXM727276 [cytosol_1] → MNXM1 [cytosol_1] + MNXM11 [cytosol_1] + MNXM728294 [cytosol_1] + MNXM1105956 [cytosol_1] | several | - | HLX43_01520 | -
MNXR135810_c1 | H+-e0 [extracellular space] + Hexanoate-e0 [extracellular space] + MNXM3 [cytosol_1] + MNXM727276 [cytosol_1] → 2 MNXM1 [cytosol_1] + MNXM11 [cytosol_1] + MNXM728294 [cytosol_1] + MNXM1103616 [cytosol_1] | several | - | HLX43_06085 | -
MNXR135811_c1 | H+-e0 [extracellular space] + octanoate-e0 [extracellular space] + MNXM3 [cytosol_1] + MNXM727276 [cytosol_1] → 2 MNXM1 [cytosol_1] + MNXM11 [cytosol_1] + MNXM728294 [cytosol_1] + MNXM1093479 [cytosol_1] | several | - | HLX43_01070 or HLX43_01085 or HLX43_01155 or HLX43_13395 or HLX43_15630 | -
MNXR99506_c1 | H+-e0 [extracellular space] + MNXM726711 [cytosol_1] → Fe2+-e0 [extracellular space] + MNXM1 [cytosol_1] | several | - | HLX43_02745 or HLX43_11275 | -
transport of fe+2 [extraorganism-cytosol](secondary symport) | H+-e0 [extracellular space] + Fe2+-e0 [extracellular space] → MNXM1 [cytosol_1] + MNXM726711 [cytosol_1] | several | - | HLX43_02785 or HLX43_03400 or HLX43_08175 or HLX43_09065 | -
MNXR101956_c1 | 2 H+-e0 [extracellular space] + MNXM731950 [cytosol_1] → Ni2+-e0 [extracellular space] + 2 MNXM1 [cytosol_1] | several | - | HLX43_00485 | -
MNXR104623_c1 | H+-e0 [extracellular space] + MNXM25 [cytosol_1] → Succinate-e0 [extracellular space] + MNXM1 [cytosol_1] | several | - | HLX43_03580 or HLX43_05125 or HLX43_07665 or HLX43_07920 or HLX43_09250 or HLX43_10595 or HLX43_15105 | -
MNXR104618_c1 | Succinate-e0 [extracellular space] + H2O [cytosol_1] + MNXM3 [cytosol_1] → MNXM1 [cytosol_1] + MNXM9 [cytosol_1] + MNXM40333 [cytosol_1] + MNXM25 [cytosol_1] | several | - | HLX43_07235 | -
MNXR137659_c1_r | Menaquinone 7-e0 [extracellular space] + MNXM25 [cytosol_1] → mql7-e0 [extracellular space] + MNXM737340 [cytosol_1] | several | - | HLX43_03700 | -
MNXR99714_c1 | H+-e0 [extracellular space] + MNXM737340 [cytosol_1] → Fumarate-e0 [extracellular space] + MNXM1 [cytosol_1] | several | - | HLX43_05160 | -
MNXR137659_c1 | mql7-e0 [extracellular space] + MNXM737340 [cytosol_1] → Menaquinone 7-e0 [extracellular space] + MNXM25 [cytosol_1] | several | - | HLX43_14030 | -
export_MNXM25_1 | MNXM25 [cytosol_1] → Succinate-e0 [extracellular space] | several | - | - | -
MNXR137660_c1 | methymenaquinol 7-e0 [extracellular space] + MNXM737340 [cytosol_1] → methylmenaquinone 7-e0 [extracellular space] + MNXM25 [cytosol_1] | several | - | HLX43_07675 | -
MNXR137659_c2 | mql7-e0 [extracellular space] + MNXM737340 [cytosol_2] → Menaquinone 7-e0 [extracellular space] + MNXM25 [cytosol_2] | several | - | HLX44_RS10585 or HLX44_RS13630 or HLX44_RS16790 | -
MNXR137659_c9 | mql7-e0 [extracellular space] + MNXM737340 [cytosol_9] → Menaquinone 7-e0 [extracellular space] + MNXM25 [cytosol_9] | several | - | HLX52_00680 or HLX52_02855 or HLX52_07050 | -
MNXR137659_c4 | mql7-e0 [extracellular space] + MNXM737340 [cytosol_4] → Menaquinone 7-e0 [extracellular space] + MNXM25 [cytosol_4] | several | - | HLX46_RS09190 | -
MNXR137659_c7 | mql7-e0 [extracellular space] + MNXM737340 [cytosol_7] → Menaquinone 7-e0 [extracellular space] + MNXM25 [cytosol_7] | several | - | HLX49_RS10365 | -
MNXR137659_c6 | mql7-e0 [extracellular space] + MNXM737340 [cytosol_6] → Menaquinone 7-e0 [extracellular space] + MNXM25 [cytosol_6] | several | - | HLX48_RS02900 | -
MNXR137659_c14 | mql7-e0 [extracellular space] + MNXM737340 [cytosol_14] → Menaquinone 7-e0 [extracellular space] + MNXM25 [cytosol_14] | several | - | HLV39_RS06285 or HLV39_RS14895 | -
MNXR137659_c10 | mql7-e0 [extracellular space] + MNXM737340 [cytosol_10] → Menaquinone 7-e0 [extracellular space] + MNXM25 [cytosol_10] | several | - | HLX51_12710 | -
MNXR137659_c5 | mql7-e0 [extracellular space] + MNXM737340 [cytosol_5] → Menaquinone 7-e0 [extracellular space] + MNXM25 [cytosol_5] | several | - | HLX47_RS02395 and (HLX47_RS05760 or HLX47_RS09260 or HLX47_RS11125) | -
MNXR137659_c13 | mql7-e0 [extracellular space] + MNXM737340 [cytosol_13] → Menaquinone 7-e0 [extracellular space] + MNXM25 [cytosol_13] | several | - | HLV40_RS10485 | -
MNXR105278_c1 | 2 H+-e0 [extracellular space] + MNXM729215 [cytosol_1] → Zn2+-e0 [extracellular space] + 2 MNXM1 [cytosol_1] | several | - | HLX43_04355 | -
MNXR138863_c1 | H+-e0 [extracellular space] + Thiamin-e0 [extracellular space] → MNXM1 [cytosol_1] + MNXM730135 [cytosol_1] | several | - | HLX43_00435 or HLX43_00890 or HLX43_03495 or HLX43_06905 or HLX43_07320 | -
MNXR101490_c1 | H+-e0 [extracellular space] + L-Methionine-e0 [extracellular space] → MNXM1 [cytosol_1] + MNXM738804 [cytosol_1] | several | - | HLX43_00435 or HLX43_00890 or HLX43_03495 or HLX43_06905 or HLX43_07320 | -
MNXR178938_c1 | H+-e0 [extracellular space] + Maltose-e0 [extracellular space] → MNXM1 [cytosol_1] + MNXM1106000 [cytosol_1] | several | - | HLX43_00435 or HLX43_00890 or HLX43_03495 or HLX43_06905 or HLX43_07320 | -
MNXR100260_c1 | H+-e0 [extracellular space] + L-Glutamine-e0 [extracellular space] → MNXM37 [cytosol_1] + MNXM1 [cytosol_1] | several | - | HLX43_00435 or HLX43_00890 or HLX43_03495 or HLX43_06905 or HLX43_07320 | -
MNXR100262_c1 | H+-e0 [extracellular space] + MNXM37 [cytosol_1] → L-Glutamine-e0 [extracellular space] + MNXM1 [cytosol_1] | several | - | HLX43_04695 | -
MNXR153616_c1 | H+-e0 [extracellular space] + D-Fructose-e0 [extracellular space] → MNXM1 [cytosol_1] + MNXM729613 [cytosol_1] | several | - | HLX43_00435 or HLX43_00890 or HLX43_03495 or HLX43_06905 or HLX43_07320 | -
MNXR151242_c1 | H+-e0 [extracellular space] + L-Cysteine-e0 [extracellular space] → MNXM1 [cytosol_1] + MNXM738068 [cytosol_1] | several | - | HLX43_00435 or HLX43_00890 or HLX43_03495 or HLX43_06905 or HLX43_07320 | -
MNXR97026_c1 | H2O [cytosol_1] + MNXM3 [cytosol_1] + MNXM738068 [cytosol_1] → L-Cysteine-e0 [extracellular space] + MNXM1 [cytosol_1] + MNXM9 [cytosol_1] + MNXM40333 [cytosol_1] | several | - | HLX43_02660 or HLX43_10230 | -
MNXR101278_c1 | H+-e0 [extracellular space] + MNXM731835 [cytosol_1] → L-Lactate-e0 [extracellular space] + MNXM1 [cytosol_1] | several | - | HLX43_06740 | -
MNXR101994_c1 | H+-e0 [extracellular space] + MNXM732398 [cytosol_1] → MNXM732398 [extracellular space] + MNXM1 [cytosol_1] | several | - | HLX43_07935 | -
MNXR96371_c1 | H+-e0 [extracellular space] + MNXM217 [extracellular space] → MNXM1 [cytosol_1] + MNXM217 [cytosol_1] | several | - | HLX43_05230 | -
MNXR137050_c1 | H+-e0 [extracellular space] + MNXM1105684 [cytosol_1] → GLUM-e0 [extracellular space] + MNXM1 [cytosol_1] | several | - | HLX43_13210 or HLX43_13395 | -
MNXR137055_c1 | H+-e0 [extracellular space] + MNXM737068 [extracellular space] → MNXM1 [cytosol_1] + MNXM737068 [cytosol_1] | several | - | HLX43_06975 or HLX43_10610 or HLX43_13210 or HLX43_13395 | -
MNXR104731_c1 | H+-e0 [extracellular space] + MNXM282 [extracellular space] → MNXM1 [cytosol_1] + MNXM282 [cytosol_1] | several | - | HLX43_01085 or HLX43_10610 or HLX43_13210 or HLX43_13395 | -
MNXR97148_c1 | H+-e0 [extracellular space] + D-Arabinose-e0 [extracellular space] → MNXM1 [cytosol_1] + MNXM544 [cytosol_1] | several | - | HLX43_01070 or HLX43_01085 or HLX43_12315 or HLX43_13395 or HLX43_14875 or HLX43_15630 | -
MNXR137110_c1 | H+-e0 [extracellular space] + CELB-e0 [extracellular space] → MNXM1 [cytosol_1] + MNXM726888 [cytosol_1] | several | - | HLX43_07945 | -
MNXR100825_c1 | H+-e0 [extracellular space] + MNXM728337 [cytosol_1] → L-Isoleucine-e0 [extracellular space] + MNXM1 [cytosol_1] | several | - | HLX43_01430 | -
MNXR105005_c1 | H+-e0 [extracellular space] + MNXM76 [cytosol_1] → MNXM76 [extracellular space] + MNXM1 [cytosol_1] | several | - | HLX43_06810 | -
MNXR137640_c1 | H+-e0 [extracellular space] + MNXM736618 [extracellular space] → MNXM1 [cytosol_1] + MNXM736618 [cytosol_1] | several | - | HLX43_06810 | -
rxn90101_c1 | H+-e0 [extracellular space] + MNXM83070 [extracellular space] → MNXM1 [cytosol_1] + MNXM83070 [cytosol_1] | several | - | - | -
MNXR95090_c1 | H+-e0 [extracellular space] + 5-Methylthio-D-ribose-e0 [extracellular space] → MNXM1 [cytosol_1] + MNXM729972 [cytosol_1] | several | - | - | -
MNXR153252_c1 | H+-e0 [extracellular space] + MNXM726638 [cytosol_1] → CO-e0 [extracellular space] + MNXM1 [cytosol_1] | several | - | - | -
MNXR100951_c1_r | H+-e0 [extracellular space] + MNXM95 [cytosol_1] → K+-e0 [extracellular space] + MNXM1 [cytosol_1] | several | - | HLX43_06975 or HLX43_10610 or HLX43_13210 or HLX43_13395 | -
MNXR101907_c1_r | K+-e0 [extracellular space] + MNXM27 [cytosol_1] → Na+-e0 [extracellular space] + MNXM95 [cytosol_1] | several | - | HLX43_05070 | -
MNXR100285_c1 | Na+-e0 [extracellular space] + L-Glutamate-e0 [extracellular space] → MNXM741173 [cytosol_1] + MNXM27 [cytosol_1] | several | - | HLX43_03580 or HLX43_05125 or HLX43_07665 or HLX43_09250 or HLX43_10595 or HLX43_15105 or HLX43_09645 | -
MNXR100285_c1_r | MNXM741173 [cytosol_1] + MNXM27 [cytosol_1] → Na+-e0 [extracellular space] + L-Glutamate-e0 [extracellular space] | several | - | HLX43_03580 or HLX43_05125 or HLX43_07665 or HLX43_09250 or HLX43_10595 or HLX43_15105 or HLX43_08115 | -
MNXR152868_c1 | Acetate-e0 [extracellular space] + Na+-e0 [extracellular space] → MNXM26 [cytosol_1] + MNXM27 [cytosol_1] | several | - | HLX43_13210 or HLX43_13395 or HLX43_15630 | -
MNXR152868_c1_r | MNXM26 [cytosol_1] + MNXM27 [cytosol_1] → Acetate-e0 [extracellular space] + Na+-e0 [extracellular space] | several | - | HLX43_09645 | -
MNXR96460_c1 | 3 Na+-e0 [extracellular space] + MNXM128 [cytosol_1] → Ca2+-e0 [extracellular space] + 3 MNXM27 [cytosol_1] | several | - | HLX43_07235 | -
MNXR145095_c1_r | MNXM222 [cytosol_1] + MNXM27 [cytosol_1] → Na+-e0 [extracellular space] + MNXM222 [extracellular space] | several | - | HLX43_01085 or HLX43_02055 or HLX43_05105 | -
MNXR145095_c1 | Na+-e0 [extracellular space] + MNXM222 [extracellular space] → MNXM222 [cytosol_1] + MNXM27 [cytosol_1] | several | - | HLX43_05430 | -
MNXR100351_c1_r | MNXM29 [cytosol_1] + MNXM27 [cytosol_1] → Na+-e0 [extracellular space] + Glycine-e0 [extracellular space] | several | - | HLX43_05915 | -
MNXR100351_c1 | Na+-e0 [extracellular space] + Glycine-e0 [extracellular space] → MNXM29 [cytosol_1] + MNXM27 [cytosol_1] | several | - | HLX43_01085 or HLX43_13210 or HLX43_13395 or HLX43_15630 | -
MNXR103054_c1_r | MNXM27 [cytosol_1] + MNXM734864 [cytosol_1] → Na+-e0 [extracellular space] + MNXM734864 [extracellular space] | several | - | HLX43_01085 or HLX43_08175 or HLX43_15630 | -
MNXR103054_c1 | Na+-e0 [extracellular space] + MNXM734864 [extracellular space] → MNXM27 [cytosol_1] + MNXM734864 [cytosol_1] | several | - | HLX43_03700 | -
MNXR104346_c1_r | MNXM737787 [cytosol_1] + MNXM27 [cytosol_1] → Na+-e0 [extracellular space] + L-Serine-e0 [extracellular space] | several | - | HLX43_00435 or HLX43_00890 or HLX43_03495 or HLX43_06905 or HLX43_07320 | -
MNXR104346_c1 | Na+-e0 [extracellular space] + L-Serine-e0 [extracellular space] → MNXM737787 [cytosol_1] + MNXM27 [cytosol_1] | several | - | HLX43_03580 or HLX43_05125 or HLX43_07665 or HLX43_07920 or HLX43_09250 or HLX43_10595 or HLX43_15105 | -
MNXR104467_c1_r | MNXM58 [cytosol_1] + 2 MNXM27 [cytosol_1] → 2 Na+-e0 [extracellular space] + Sulfate-e0 [extracellular space] | several | - | HLX43_02740 or HLX43_07670 or HLX43_11280 | -
MNXR101907_c1 | Na+-e0 [extracellular space] + MNXM95 [cytosol_1] → K+-e0 [extracellular space] + MNXM27 [cytosol_1] | several | - | HLX43_08230 | -
MNXR104467_c1 | 2 Na+-e0 [extracellular space] + Sulfate-e0 [extracellular space] → MNXM58 [cytosol_1] + 2 MNXM27 [cytosol_1] | several | - | HLX43_04695 | -
sulfate-transporting ATPase | ATP-c0 [c 8] + H2O-c0 [c 8] + Sulfate-e0 [extracellular space] → H+-c0 [c 8] + ADP-c0 [c 8] + Sulfate-c0 [c 8] + Phosphate-c0 [c 8] | several | - | HLX50_07335 or HLX50_12670 or HLX50_21430 | -
MNXR104655_c2 | Sulfate-e0 [extracellular space] + H2O [cytosol_2] + MNXM3 [cytosol_2] → MNXM1 [cytosol_2] + MNXM9 [cytosol_2] + MNXM40333 [cytosol_2] + MNXM58 [cytosol_2] | several | - | HLX44_RS04800 or HLX44_RS18805 | -
MNXR104467_c2_r | MNXM58 [cytosol_2] + 2 MNXM27 [cytosol_2] → 2 Na+-e0 [extracellular space] + Sulfate-e0 [extracellular space] | several | - | HLX44_RS10945 | -
MNXR104655_c3 | Sulfate-e0 [extracellular space] + H2O [cytosol_3] + MNXM3 [cytosol_3] → MNXM1 [cytosol_3] + MNXM9 [cytosol_3] + MNXM40333 [cytosol_3] + MNXM58 [cytosol_3] | several | - | HLX45_00355 or HLX45_07415 or HLX45_12355 | -
MNXR104655_c9 | Sulfate-e0 [extracellular space] + MNXM3 [cytosol_9] + H2O [cytosol_9] → MNXM40333 [cytosol_9] + MNXM9 [cytosol_9] + MNXM1 [cytosol_9] + MNXM58 [cytosol_9] | several | - | HLX52_07785 and HLX52_13980 | -
MNXR104655_c4 | Sulfate-e0 [extracellular space] + H2O [cytosol_4] + MNXM3 [cytosol_4] → MNXM1 [cytosol_4] + MNXM9 [cytosol_4] + MNXM40333 [cytosol_4] + MNXM58 [cytosol_4] | several | - | HLX46_RS10880 | -
MNXR104655_c7 | Sulfate-e0 [extracellular space] + H2O [cytosol_7] + MNXM3 [cytosol_7] → MNXM1 [cytosol_7] + MNXM9 [cytosol_7] + MNXM40333 [cytosol_7] + MNXM58 [cytosol_7] | several | - | HLX49_RS00925 | -
MNXR104655_c6 | Sulfate-e0 [extracellular space] + H2O [cytosol_6] + MNXM3 [cytosol_6] → MNXM1 [cytosol_6] + MNXM9 [cytosol_6] + MNXM40333 [cytosol_6] + MNXM58 [cytosol_6] | several | - | HLX48_RS01735 or HLX48_RS02975 or HLX48_RS07685 | -
MNXR104655_c14 | Sulfate-e0 [extracellular space] + MNXM3 [cytosol_14] + H2O [cytosol_14] → MNXM1 [cytosol_14] + MNXM40333 [cytosol_14] + MNXM9 [cytosol_14] + MNXM58 [cytosol_14] | several | - | HLV39_RS00095 or HLV39_RS00115 or HLV39_RS05265 or HLV39_RS06110 | -
MNXR104655_c5 | Sulfate-e0 [extracellular space] + H2O [cytosol_5] + MNXM3 [cytosol_5] → MNXM1 [cytosol_5] + MNXM9 [cytosol_5] + MNXM40333 [cytosol_5] + MNXM58 [cytosol_5] | several | - | HLX47_RS01965 or HLX47_RS12810 | -
MNXR104655_c13 | Sulfate-e0 [extracellular space] + MNXM3 [cytosol_13] + H2O [cytosol_13] → MNXM1 [cytosol_13] + MNXM40333 [cytosol_13] + MNXM9 [cytosol_13] + MNXM58 [cytosol_13] | several | - | HLV40_RS05140 or HLV40_RS09975 | -
ATP phosphohydrolase (polar-amino-acid-importing) | ATP-c0 [c 8] + H2O-c0 [c 8] + L-Serine-e0 [extracellular space] → H+-c0 [c 8] + ADP-c0 [c 8] + L-Serine-c0 [c 8] + Phosphate-c0 [c 8] | several | - | HLX50_04495 or HLX50_04930 or HLX50_19460 | -
MNXR104351_c2 | L-Serine-e0 [extracellular space] + H2O [cytosol_2] + MNXM3 [cytosol_2] → MNXM1 [cytosol_2] + MNXM9 [cytosol_2] + MNXM40333 [cytosol_2] + MNXM737787 [cytosol_2] | several | - | HLX44_RS09510 or HLX44_RS15150 | -
MNXR104351_c3 | L-Serine-e0 [extracellular space] + H2O [cytosol_3] + MNXM3 [cytosol_3] → MNXM1 [cytosol_3] + MNXM9 [cytosol_3] + MNXM40333 [cytosol_3] + MNXM737787 [cytosol_3] | several | - | HLX45_10505 | -
MNXR104351_c4 | L-Serine-e0 [extracellular space] + H2O [cytosol_4] + MNXM3 [cytosol_4] → MNXM1 [cytosol_4] + MNXM9 [cytosol_4] + MNXM40333 [cytosol_4] + MNXM737787 [cytosol_4] | several | - | HLX46_RS03370 or HLX46_RS14420 | -
MNXR104351_c11 | L-Serine-e0 [extracellular space] + H2O [cytosol_11] + MNXM3 [cytosol_11] → MNXM1 [cytosol_11] + MNXM40333 [cytosol_11] + MNXM9 [cytosol_11] + MNXM737787 [cytosol_11] | several | - | HRD57_04815 | -
MNXR104351_c7 | L-Serine-e0 [extracellular space] + H2O [cytosol_7] + MNXM3 [cytosol_7] → MNXM1 [cytosol_7] + MNXM9 [cytosol_7] + MNXM40333 [cytosol_7] + MNXM737787 [cytosol_7] | several | - | HLX49_RS01645 | -
MNXR104351_c6 | L-Serine-e0 [extracellular space] + H2O [cytosol_6] + MNXM3 [cytosol_6] → MNXM1 [cytosol_6] + MNXM9 [cytosol_6] + MNXM40333 [cytosol_6] + MNXM737787 [cytosol_6] | several | - | HLX48_RS02275 | -
MNXR104351_c14 | L-Serine-e0 [extracellular space] + MNXM3 [cytosol_14] + H2O [cytosol_14] → MNXM1 [cytosol_14] + MNXM40333 [cytosol_14] + MNXM9 [cytosol_14] + MNXM737787 [cytosol_14] | several | - | HLV39_RS04780 | -
MNXR104351_c10 | L-Serine-e0 [extracellular space] + H2O [cytosol_10] + MNXM3 [cytosol_10] → MNXM1 [cytosol_10] + MNXM9 [cytosol_10] + MNXM40333 [cytosol_10] + MNXM737787 [cytosol_10] | several | - | HLX51_10345 | -
MNXR104351_c5 | L-Serine-e0 [extracellular space] + H2O [cytosol_5] + MNXM3 [cytosol_5] → MNXM1 [cytosol_5] + MNXM9 [cytosol_5] + MNXM40333 [cytosol_5] + MNXM737787 [cytosol_5] | several | - | HLX47_RS09180 | -
MNXR104351_c12 | L-Serine-e0 [extracellular space] + H2O [cytosol_12] + MNXM3 [cytosol_12] → MNXM1 [cytosol_12] + MNXM9 [cytosol_12] + MNXM40333 [cytosol_12] + MNXM737787 [cytosol_12] | several | - | HLV32_RS08720 | -
MNXR104351_c13 | L-Serine-e0 [extracellular space] + MNXM3 [cytosol_13] + H2O [cytosol_13] → MNXM1 [cytosol_13] + MNXM40333 [cytosol_13] + MNXM9 [cytosol_13] + MNXM737787 [cytosol_13] | several | - | HLV40_RS10880 | -
MNXR104351_c1 | L-Serine-e0 [extracellular space] + H2O [cytosol_1] + MNXM3 [cytosol_1] → MNXM1 [cytosol_1] + MNXM9 [cytosol_1] + MNXM40333 [cytosol_1] + MNXM737787 [cytosol_1] | several | - | HLX43_04915 | -
ATP phosphohydrolase (polar-amino-acid-importing) | ATP-c0 [c 8] + H2O-c0 [c 8] + Glycine-e0 [extracellular space] → H+-c0 [c 8] + Glycine-c0 [c 8] + ADP-c0 [c 8] + Phosphate-c0 [c 8] | several | - | HLX50_09275 | -
MNXR100367_c2 | Glycine-e0 [extracellular space] + H2O [cytosol_2] + MNXM3 [cytosol_2] → MNXM1 [cytosol_2] + MNXM9 [cytosol_2] + MNXM40333 [cytosol_2] + MNXM29 [cytosol_2] | several | - | HLX44_RS14975 or HLX44_RS16330 | -
MNXR100367_c3 | Glycine-e0 [extracellular space] + H2O [cytosol_3] + MNXM3 [cytosol_3] → MNXM1 [cytosol_3] + MNXM9 [cytosol_3] + MNXM40333 [cytosol_3] + MNXM29 [cytosol_3] | several | - | HLX45_06065 and HLX45_10955 | -
MNXR100367_c4 | Glycine-e0 [extracellular space] + H2O [cytosol_4] + MNXM3 [cytosol_4] → MNXM1 [cytosol_4] + MNXM9 [cytosol_4] + MNXM40333 [cytosol_4] + MNXM29 [cytosol_4] | several | - | HLX46_RS03370 or HLX46_RS14420 | -
MNXR100367_c11 | Glycine-e0 [extracellular space] + H2O [cytosol_11] + MNXM3 [cytosol_11] → MNXM29 [cytosol_11] + MNXM1 [cytosol_11] + MNXM40333 [cytosol_11] + MNXM9 [cytosol_11] | several | - | HRD57_04900 or HRD57_04905 | -
MNXR100367_c7 | Glycine-e0 [extracellular space] + H2O [cytosol_7] + MNXM3 [cytosol_7] → MNXM1 [cytosol_7] + MNXM9 [cytosol_7] + MNXM40333 [cytosol_7] + MNXM29 [cytosol_7] | several | - | HLX49_RS00955 or HLX49_RS10760 | -
MNXR100367_c6 | Glycine-e0 [extracellular space] + H2O [cytosol_6] + MNXM3 [cytosol_6] → MNXM1 [cytosol_6] + MNXM9 [cytosol_6] + MNXM40333 [cytosol_6] + MNXM29 [cytosol_6] | several | - | HLX48_RS05685 and HLX48_RS08515 | -
MNXR100367_c14 | Glycine-e0 [extracellular space] + MNXM3 [cytosol_14] + H2O [cytosol_14] → MNXM1 [cytosol_14] + MNXM40333 [cytosol_14] + MNXM9 [cytosol_14] + MNXM29 [cytosol_14] | several | - | (HLV39_RS07030 or HLV39_RS12810) and (HLV39_RS07045 or HLV39_RS12800) | -
MNXR100367_c10 | Glycine-e0 [extracellular space] + H2O [cytosol_10] + MNXM3 [cytosol_10] → MNXM1 [cytosol_10] + MNXM9 [cytosol_10] + MNXM40333 [cytosol_10] + MNXM29 [cytosol_10] | several | - | HLX51_05375 | -
MNXR100367_c5 | Glycine-e0 [extracellular space] + H2O [cytosol_5] + MNXM3 [cytosol_5] → MNXM1 [cytosol_5] + MNXM9 [cytosol_5] + MNXM40333 [cytosol_5] + MNXM29 [cytosol_5] | several | - | HLX47_RS07615 | -
MNXR100367_c12 | Glycine-e0 [extracellular space] + H2O [cytosol_12] + MNXM3 [cytosol_12] → MNXM1 [cytosol_12] + MNXM9 [cytosol_12] + MNXM40333 [cytosol_12] + MNXM29 [cytosol_12] | several | - | HLV32_RS05150 | -
MNXR100367_c13 | Glycine-e0 [extracellular space] + MNXM3 [cytosol_13] + H2O [cytosol_13] → MNXM1 [cytosol_13] + MNXM40333 [cytosol_13] + MNXM9 [cytosol_13] + MNXM29 [cytosol_13] | several | - | HLV40_RS10880 | -
MNXR100367_c1 | Glycine-e0 [extracellular space] + H2O [cytosol_1] + MNXM3 [cytosol_1] → MNXM1 [cytosol_1] + MNXM9 [cytosol_1] + MNXM40333 [cytosol_1] + MNXM29 [cytosol_1] | several | - | HLX43_06115 or HLX43_14300 | -
export_MNXM26_1 | MNXM26 [cytosol_1] → Acetate-e0 [extracellular space] | several | - | - | -
MNXR100299_c2 | L-Glutamate-e0 [extracellular space] + H2O [cytosol_2] + MNXM3 [cytosol_2] → MNXM1 [cytosol_2] + MNXM741173 [cytosol_2] + MNXM9 [cytosol_2] + MNXM40333 [cytosol_2] | several | - | HLX44_RS04925 or HLX44_RS09940 or HLX44_RS18630 | -
MNXR100299_c3 | L-Glutamate-e0 [extracellular space] + H2O [cytosol_3] + MNXM3 [cytosol_3] → MNXM1 [cytosol_3] + MNXM9 [cytosol_3] + MNXM40333 [cytosol_3] + MNXM741173 [cytosol_3] | several | - | HLX45_00355 | -
MNXR100299_c9 | L-Glutamate-e0 [extracellular space] + MNXM3 [cytosol_9] + H2O [cytosol_9] → MNXM40333 [cytosol_9] + MNXM9 [cytosol_9] + MNXM1 [cytosol_9] + MNXM741173 [cytosol_9] | several | - | HLX52_07845 or HLX52_09930 | -
MNXR100299_c4 | L-Glutamate-e0 [extracellular space] + H2O [cytosol_4] + MNXM3 [cytosol_4] → MNXM1 [cytosol_4] + MNXM9 [cytosol_4] + MNXM40333 [cytosol_4] + MNXM741173 [cytosol_4] | several | - | HLX46_RS06780 or HLX46_RS07260 | -
MNXR100299_c11 | L-Glutamate-e0 [extracellular space] + H2O [cytosol_11] + MNXM3 [cytosol_11] → MNXM1 [cytosol_11] + MNXM40333 [cytosol_11] + MNXM9 [cytosol_11] + MNXM741173 [cytosol_11] | several | - | HRD57_10035 | -
MNXR100299_c7 | L-Glutamate-e0 [extracellular space] + H2O [cytosol_7] + MNXM3 [cytosol_7] → MNXM1 [cytosol_7] + MNXM9 [cytosol_7] + MNXM40333 [cytosol_7] + MNXM741173 [cytosol_7] | several | - | HLX49_RS06975 or HLX49_RS15425 | -
MNXR100299_c6 | L-Glutamate-e0 [extracellular space] + H2O [cytosol_6] + MNXM3 [cytosol_6] → MNXM1 [cytosol_6] + MNXM9 [cytosol_6] + MNXM40333 [cytosol_6] + MNXM741173 [cytosol_6] | several | - | HLX48_RS07685 | -
MNXR100299_c5 | L-Glutamate-e0 [extracellular space] + H2O [cytosol_5] + MNXM3 [cytosol_5] → MNXM1 [cytosol_5] + MNXM9 [cytosol_5] + MNXM741173 [cytosol_5] + MNXM40333 [cytosol_5] | several | - | HLX47_RS00645 or HLX47_RS04950 or HLX47_RS06905 or HLX47_RS06900 or HLX47_RS08600 | -
MNXR100299_c12 | L-Glutamate-e0 [extracellular space] + H2O [cytosol_12] + MNXM3 [cytosol_12] → MNXM1 [cytosol_12] + MNXM9 [cytosol_12] + MNXM40333 [cytosol_12] + MNXM741173 [cytosol_12] | several | - | HLV32_RS07390 or HLV32_RS08075 | -
MNXR100299_c13 | L-Glutamate-e0 [extracellular space] + MNXM3 [cytosol_13] + H2O [cytosol_13] → MNXM1 [cytosol_13] + MNXM40333 [cytosol_13] + MNXM9 [cytosol_13] + MNXM741173 [cytosol_13] | several | - | HLV40_RS02890 or HLV40_RS04510 | -
MNXR100299_c1 | L-Glutamate-e0 [extracellular space] + H2O [cytosol_1] + MNXM3 [cytosol_1] → MNXM1 [cytosol_1] + MNXM741173 [cytosol_1] + MNXM9 [cytosol_1] + MNXM40333 [cytosol_1] | several | - | HLX43_03370 or HLX43_04240 or HLX43_05195 or HLX43_10625 or HLX43_13490 | -
MNXR101681_c1_r | 2 H+-e0 [extracellular space] + MNXM2255 [cytosol_1] → Mn2+-e0 [extracellular space] + 2 MNXM1 [cytosol_1] | several | - | HLX43_04055 | -
MNXR96796_c1_r | H+-e0 [extracellular space] + 2 MNXM735978 [cytosol_1] → 2 Cl--e0 [extracellular space] + MNXM1 [cytosol_1] | several | - | HLX43_09645 | -
MNXR101508_c1_r | 2 H+-e0 [extracellular space] + MNXM653 [cytosol_1] → Mg-e0 [extracellular space] + 2 MNXM1 [cytosol_1] | several | - | HLX43_02785 | -
MNXR142948_c1_r | H+-e0 [extracellular space] + Deoxycholate-e0 [extracellular space] → MNXM1 [cytosol_1] + MNXM738432 [cytosol_1] | several | - | - | -

Subsystem: Transport